panAcinetobacter_lwoffii (opencobra/cobratoolbox): Nucleotide interconversion
Organism: Acinetobacter lwoffii WJ10621
63 reactions and 39 genes.

1. Adenylate Kinase (ADK1), EC 2.7.4.3
   AMP + ATP <=> 2 ADP  (cytosol)
   Genes: 1046625.3.peg.2030

2. Adentylate Kinase (GTP) (ADK3), EC 2.7.4.10, 2.7.4.4
   AMP + GTP <=> ADP + GDP  (cytosol)
   Genes: 1046625.3.peg.2030

3. Adenylate Cyclase (ADNCYC), EC 4.6.1.1
   ATP => 3,5-cyclic AMP(1-) + Diphosphate  (cytosol)
   Genes: (g.23426.CDS.604 or g.23426.CDS.443 or g.23426.CDS.530) or (g.23426.CDS.604 or g.23426.CDS.443 or g.23426.CDS.530)

4. 3, 5-Cyclic-Nucleotide Phosphodiesterase (PDE1), EC 3.1.4.17, 3.1.4.53
   3,5-cyclic AMP(1-) + H2O => AMP + H+  (cytosol)
   Genes: g.23426.CDS.1785 or g.23426.CDS.2541

5. ADPribose Diphosphatase (ADPRDP), EC 3.6.1.13
   ADPribose + H2O => AMP + 2 H+ + alpha-D-Ribose 5-phosphate  (cytosol)
   Genes: g.23426.CDS.1835

6. Adenylosuccinate Synthase (ADSS), EC 6.3.4.4
   L-aspartate + GTP + IMP => N6-(1,2-Dicarboxyethyl)-AMP + GDP + 2 H+ + phosphate  (cytosol)
   Genes: 1046625.3.peg.1030

7. Ap4A hydrolase (AP4AH), EC 3.6.1.41
   P(1),P(4)-bis(5-adenosyl) tetraphosphate(4-) + H2O => 2 ADP + 2 H+  (cytosol)
   Genes: g.23426.CDS.2934

8. 3, 5-Bisphosphate Nucleotidase (BPNT), EC 3.1.3.7, 3.1.3.97
   H2O + adenosine 3,5-bismonophosphate(4-) => AMP + phosphate  (cytosol)
   Genes: g.23426.CDS.340

9. Cytidylate Kinase (CMP) (CYTK1), EC 2.7.4.14, 2.7.4.25
   ATP + CMP <=> ADP + CDP  (cytosol)
   Genes: g.23426.CDS.802

10. adenylate kinase (CTP) (ADK5)
   AMP + CTP <=> ADP + CDP  (cytosol)
   Genes: 1046625.3.peg.2030

11. Nucleoside-Diphosphate Kinase (ATP:CDP) (NDPK3), EC 2.7.4.6
   ATP + CDP <=> ADP + CTP  (cytosol)
   Genes: g.23426.CDS.2085

12. dCTP deaminase (DCTPD2), EC 3.5.4.13
   CTP + H2O + H+ => Ammonium + UTP  (cytosol)
   Genes: g.23426.CDS.2424

13. CTP Synthase (NH3) (CTPS1), EC 6.3.4.2
   ATP + Ammonium + UTP => ADP + CTP + 2 H+ + phosphate  (cytosol)
   Genes: g.23426.CDS.539 or g.23426.CDS.0

14. Nucleoside-Diphosphate Kinase (ATP:UDP) (NDPK2), EC 2.7.4.6
   ATP + UDP <=> ADP + UTP  (cytosol)
   Genes: 1046625.3.peg.2184

15. Uridine triphosphate:AMP phosphotransferase (UTPATPT)
   AMP + UTP <=> ADP + UDP  (cytosol)
   Genes: 1046625.3.peg.2030

16. Ribonucleoside-Diphosphate Reductase (CDP) (RNDR3), EC 1.17.4.1
   CDP + Reduced thioredoxin => dCDP + H2O + Oxidized thioredoxin  (cytosol)
   Genes: g.23426.CDS.2310 or g.23426.CDS.2233

17. adenylate kinase (dCTP) (ADK8)
   AMP + dCTP <=> ADP + dCDP  (cytosol)
   Genes: 1046625.3.peg.2030

18. Cytidylate Kinase (dCMP) (CYTK2), EC 2.7.4.13, 2.7.4.14, 2.7.4.25
   ATP + dCMP <=> ADP + dCDP  (cytosol)
   Genes: g.23426.CDS.802

19. Nucleoside-Diphosphate Kinase (ATP:dCDP) (NDPK7), EC 2.7.4.6
   ATP + dCDP <=> ADP + dCTP  (cytosol)
   Genes: g.23426.CDS.2085

20. dCTP deaminase (DCTPD), EC 3.5.4.13
   dCTP + H2O + H+ => dUTP + Ammonium  (cytosol)
   Genes: g.23426.CDS.2424

21. adenylate kinase (dUTP) (ADK11)
   AMP + dUTP <=> ADP + dUDP  (cytosol)
   Genes: 1046625.3.peg.2030

22. Nucleoside-Diphosphate Kinase (ATP:dUDP) (NDPK6), EC 2.7.4.6
   ATP + dUDP <=> ADP + dUTP  (cytosol)
   Genes: g.23426.CDS.2085

23. ATP:dUMP Phosphotransferase (URIDK3)
   ATP + dUMP <=> ADP + dUDP  (cytosol)
   Genes: g.23426.CDS.494 or g.23426.CDS.2401

24. Deoxyuridine Phosphorylase (DURIPP), EC 2.4.2.1, 2.4.2.2, 2.4.2.3
   Deoxyuridine + phosphate <=> 2-Deoxy-D-ribose 1-phosphate + uracil  (cytosol)
   Genes: g.23426.CDS.2942

25. IMP Dehydrogenase (IMPD), EC 1.1.1.205
   H2O + IMP + NAD+ => H+ + NADH + Xanthosine 5-phosphate  (cytosol)
   Genes: 1046625.3.peg.517

26. GMP Synthase (GMPS2), EC 6.3.5.2
   ATP + L-glutamine + H2O + Xanthosine 5-phosphate => AMP + L-glutamate + GMP + 2 H+ + Diphosphate  (cytosol)
   Genes: 1046625.3.peg.2311 or 1046625.3.peg.2887

27. Guanylate Kinase (GMP:ATP) (GK1), EC 2.7.4.8
   ATP + GMP <=> ADP + GDP  (cytosol)
   Genes: g.23426.CDS.2401 or g.23426.CDS.2401

28. guanylate kinase (GMPdATP) (GK2), EC 2.7.4.8
   dATP + GMP <=> dADP + GDP  (cytosol)
   Genes: g.23426.CDS.2401

29. adenylate kinase (dATP) (ADK7)
   AMP + dATP <=> ADP + dADP  (cytosol)
   Genes: 1046625.3.peg.2030

30. Nucleoside-Diphosphate Kinase (ATP:dADP) (NDPK8), EC 2.7.4.6
   ATP + dADP <=> ADP + dATP  (cytosol)
   Genes: g.23426.CDS.2085

31. ATP:AMP Phosphotransferase Ec:2.7.4.11 (r0345)
   ATP + dAMP(2-) <=> ADP + dADP  (cytosol)
   Genes: g.23426.CDS.2331

32. 5-Nucleotidase (GMP) (NTD9), EC 3.1.3.5
   GMP + H2O => Guanosine + phosphate  (cytosol)

33. Guanosine Aminohydrolase (r1384), EC 3.5.4.15
   Guanosine + H2O + H+ <=> Ammonium + xanthosine  (cytosol)
   Genes: g.23426.CDS.1497

34. Purine-Nucleoside Phosphorylase (Xanthosine) (PUNP7), EC 2.4.2.-, 2.4.2.1
   phosphate + xanthosine <=> alpha-D-Ribose 1-phosphate + Xanthine  (cytosol)
   Genes: g.23426.CDS.2942

35. Purine-Nucleoside Phosphorylase (Adenosine) (PUNP1), EC 2.4.2.1
   Adenosine + phosphate <=> Adenine + alpha-D-Ribose 1-phosphate  (cytosol)
   Genes: g.23426.CDS.2942

36. 5-Nucleotidase (XMP) (NTD10), EC 3.1.3.5
   H2O + Xanthosine 5-phosphate => phosphate + xanthosine  (cytosol)

37. Nucleoside-Diphosphate Kinase (ATP:GDP) (NDPK1), EC 2.7.4.6
   ATP + GDP <=> ADP + GTP  (cytosol)
   Genes: g.23426.CDS.2085

38. 5-Nucleotidase (dAMP) (NTD6), EC 3.1.3.5, 3.1.3.89
   dAMP(2-) + H2O => 2-deoxyadenosine + phosphate  (cytosol)

39. Deoxyadenosine Deaminase (DADA), EC 3.5.4.4
   2-deoxyadenosine + H2O + H+ => Deoxyinosine + Ammonium  (cytosol)
   Genes: g.23426.CDS.1333

40. 5-Nucleotidase (AMP) (NTD7), EC 3.1.3.5
   AMP + H2O => Adenosine + phosphate  (cytosol)

41. Adenosine Kinase (ADNK1), EC 2.7.1.20, 2.7.1.74
   Adenosine + ATP => ADP + AMP + H+  (cytosol)
   Genes: g.23426.CDS.1181 or g.23426.CDS.1475 or g.23426.CDS.1310 or g.23426.CDS.1428

42. 3, 5-Cyclic-Nucleotide Phosphodiesterase (PDE4), EC 3.1.4.17, 3.1.4.35
   3,5-cyclic GMP(1-) + H2O => GMP + H+  (cytosol)
   Genes: g.23426.CDS.1785 or g.23426.CDS.2541

43. guanosine-3,5-bis(diphosphate) 3-diphosphatase (PPGPPDP), EC 3.1.7.2
   H2O + Guanosine 3,5-bis(diphosphate) => GDP + Diphosphate  (cytosol)
   Genes: g.23426.CDS.2371

44. Ribonucleoside-Diphosphate Reductase (ADP) (RNDR1), EC 1.17.4.1
   ADP + Reduced thioredoxin => dADP + H2O + Oxidized thioredoxin  (cytosol)
   Genes: g.23426.CDS.2310 or g.23426.CDS.2233

45. Ribonucleoside-Diphosphate Reductase (GDP) (RNDR2), EC 1.17.4.1
   GDP + Reduced thioredoxin => dGDP + H2O + Oxidized thioredoxin  (cytosol)
   Genes: g.23426.CDS.2310 or g.23426.CDS.2233

46. adenylate kinase (dGTP) (ADK9)
   AMP + dGTP <=> ADP + dGDP  (cytosol)
   Genes: 1046625.3.peg.2030

47. Deoxyguanylate Kinase (dGMP:ATP) (DGK1), EC 2.7.4.12, 2.7.4.13, 2.7.4.8
   ATP + dGMP <=> ADP + dGDP  (cytosol)
   Genes: g.23426.CDS.2401 or g.23426.CDS.2401

48. Nucleoside-Diphosphate Kinase (ATP:dGDP) (NDPK5), EC 2.7.4.6
   ATP + dGDP <=> ADP + dGTP  (cytosol)
   Genes: g.23426.CDS.2085

49. Nucleoside triphosphate tripolyhydrolase (NTPTP1), EC 3.1.5.1
   dGTP + H2O => Deoxyguanosine + triphosphate(5-)  (cytosol)
   Genes: g.23426.CDS.727

50. ATP:Deoxyguanosine 5-Phosphotransferase (r0456)
   ATP + Deoxyguanosine => ADP + dGMP + H+  (cytosol)

51. 5-Nucleotidase (dGMP) (NTD8), EC 3.1.3.5, 3.1.3.89
   dGMP + H2O => Deoxyguanosine + phosphate  (cytosol)

52. adenylate kinase (Inorganic triphosphate) (ADK2), EC 2.7.4.3
   AMP + triphosphate(5-) <=> ADP + Diphosphate  (cytosol)
   Genes: g.23426.CDS.2331

53. Ribonucleoside-Diphosphate Reductase (UDP) (RNDR4), EC 1.17.4.1
   Reduced thioredoxin + UDP => dUDP + H2O + Oxidized thioredoxin  (cytosol)
   Genes: g.23426.CDS.2310 or g.23426.CDS.2233

54. Sulfate Adenylyltransferase (SADT), EC 2.7.7.4
   ATP + H+ + sulfate => 5-adenylyl sulfate(2-) + Diphosphate  (cytosol)
   Genes: g.23426.CDS.2497 or g.23426.CDS.2394

55. Thymidine Kinase (ATP:Thymidine) (TMDK1), EC 2.7.1.145, 2.7.1.21
   ATP + Thymidine => ADP + dTMP + H+  (cytosol)

56. DTMP Kinase (DTMPK), EC 2.7.4.12, 2.7.4.13, 2.7.4.9
   ATP + dTMP => ADP + dTDP  (cytosol)
   Genes: g.23426.CDS.1046 or g.23426.CDS.336

57. adenylate kinase (dTTP) (ADK10)
   AMP + dTTP <=> ADP + dTDP  (cytosol)
   Genes: 1046625.3.peg.2030

58. Nucleoside-Diphosphate Kinase (ATP:dTDP) (NDPK4), EC 2.7.4.6
   ATP + dTDP <=> ADP + dTTP  (cytosol)
   Genes: g.23426.CDS.2085

59. Nucleoside triphosphate pyrophosphorylase (dttp) (NTPP7), EC 3.6.1.19, 3.6.1.9
   dTTP + H2O => dTMP + H+ + Diphosphate  (cytosol)

60. Thymidylate Synthase (TMDS), EC 2.1.1.45
   dUMP + 5,10-Methylenetetrahydrofolate => 7,8-Dihydrofolate + dTMP  (cytosol)
   Genes: g.23426.CDS.1376

61. UMP Kinase (UMPK), EC 2.7.4.14, 2.7.4.22, 2.7.4.4
   ATP + UMP <=> ADP + UDP  (cytosol)
   Genes: 1046625.3.peg.843

62. ITPcytidine 5-phosphotransferase (CYTDK3)
   Cytidine + ITP(3-) => CMP + H+ + IDP(3-)  (cytosol)
   Genes: g.23426.CDS.802

63. Nucleoside-Diphosphate Kinase (ATP:IDP) (NDPK9), EC 2.7.4.6
   ATP + IDP(3-) <=> ADP + ITP(3-)  (cytosol)
   Genes: g.23426.CDS.2085

Genes: 1046625.3.peg.2030, g.23426.CDS.2331, g.23426.CDS.604, g.23426.CDS.443, g.23426.CDS.530, g.23426.CDS.1181, g.23426.CDS.1475, g.23426.CDS.1310, g.23426.CDS.1428, g.23426.CDS.1835, 1046625.3.peg.1030, g.23426.CDS.2934, g.23426.CDS.340, g.23426.CDS.539, g.23426.CDS.0, g.23426.CDS.802, g.23426.CDS.1333, g.23426.CDS.2424, g.23426.CDS.2401, g.23426.CDS.1046, g.23426.CDS.336, g.23426.CDS.2942, 1046625.3.peg.2311, 1046625.3.peg.2887, 1046625.3.peg.517, g.23426.CDS.2085, 1046625.3.peg.2184, g.23426.CDS.727, g.23426.CDS.1785, g.23426.CDS.2541, g.23426.CDS.2371, g.23426.CDS.2310, g.23426.CDS.2233, g.23426.CDS.2497, g.23426.CDS.2394, g.23426.CDS.1376, 1046625.3.peg.843, g.23426.CDS.494, g.23426.CDS.1497